AGORA2 Pediococcus acidilactici MA18 5M: Nucleotide interconversion
Organism: Pediococcus acidilactici MA18 5M
64 reactions and 50 genes.
Reactions are grouped by the subsystem they have in other AGORA2 strains.

1. Adenylate Kinase, EC 2.7.4.3
   AMP + ATP <-> 2 ADP  (cytoplasm)
   Genes: 1080365.4.1418_17.peg

2. Adentylate Kinase (GTP), EC 2.7.4.10, 2.7.4.4
   AMP + GTP <-> ADP + GDP  (cytoplasm)
   Genes: 1080365.4.1418_17.peg

3. Adenosine Kinase, EC 2.7.1.20, 2.7.1.74
   Adenosine + ATP -> ADP + AMP + H+  (cytoplasm)
   Genes: KIW_RS03525 or WP_036668312.1

4. ADPribose Diphosphatase, EC 3.6.1.13
   ADPribose + H2O -> AMP + 2 H+ + alpha-D-Ribose 5-phosphate  (cytoplasm)
   Genes: I6H64_RS02470 or KIW_RS05970

5. 3, 5-Bisphosphate Nucleotidase, EC 3.1.3.7, 3.1.3.97
   H2O + adenosine 3,5-bismonophosphate(4-) -> AMP + phosphate  (cytoplasm)

6. ATPcytidine 5-Phosphotransferase, EC 2.7.1.213, 2.7.1.48
   ATP + Cytidine -> ADP + CMP + H+  (cytoplasm)
   Genes: KIW_RS03695 or udk

7. cytidine kinase (GTP), EC 2.7.1.213, 2.7.1.48
   Cytidine + GTP -> CMP + GDP + H+  (cytoplasm)
   Genes: KIW_RS03695 or udk

8. Cytidylate Kinase (CMP), EC 2.7.4.14, 2.7.4.25
   ATP + CMP <-> ADP + CDP  (cytoplasm)
   Genes: KIW_RS05380 or WP_002830311.1

9. adenylate kinase (CTP)
   AMP + CTP <-> ADP + CDP  (cytoplasm)
   Genes: 1080365.4.1418_17.peg

10. Nucleoside-Diphosphate Kinase (ATP:CDP), EC 2.7.4.6
   ATP + CDP <-> ADP + CTP  (cytoplasm)
   Genes: KIW_RS04975 or KIW_RS08345 or WP_002831762.1 or WP_002829628.1

11. ribonucleoside-triphosphate reductase (CTP), EC 1.17.4.2
   CTP + Reduced thioredoxin -> dCTP + H2O + Oxidized thioredoxin  (cytoplasm)
   Genes: KIW_RS02410

12. adenylate kinase (dCTP)
   AMP + dCTP <-> ADP + dCDP  (cytoplasm)
   Genes: 1080365.4.1418_17.peg

13. Cytidylate Kinase (dCMP), EC 2.7.4.13, 2.7.4.14, 2.7.4.25
   ATP + dCMP <-> ADP + dCDP  (cytoplasm)
   Genes: KIW_RS05380 or WP_002830311.1

14. Nucleoside-Diphosphate Kinase (ATP:dCDP), EC 2.7.4.6
   ATP + dCDP <-> ADP + dCTP  (cytoplasm)
   Genes: KIW_RS08345 or KIW_RS04975 or WP_002831762.1 or WP_002829628.1

15. Ribonucleoside-Diphosphate Reductase (CDP), EC 1.17.4.1
   CDP + Reduced thioredoxin -> dCDP + H2O + Oxidized thioredoxin  (cytoplasm)
   Genes: KIW_RS07560 and KIW_RS01595 and KIW_RS07555

16. Deoxyadenosine Deaminase, EC 3.5.4.4
   2-deoxyadenosine + H2O + H+ -> Deoxyinosine + Ammonium  (cytoplasm)
   Genes: WP_050806134.1 or KIW_RS01825

17. Deoxyadenosine Kinase, EC 2.7.1.145, 2.7.1.74, 2.7.1.76
   ATP + 2-deoxyadenosine -> ADP + dAMP(2-) + H+  (cytoplasm)
   Genes: (KIW_RS07345 or KIW_RS03090) and (WP_002830685.1 or KIW_RS07345 or WP_002832291.1 or KIW_RS03090)

18. ATP:AMP Phosphotransferase Ec:2.7.4.11
   ATP + dAMP(2-) <-> ADP + dADP  (cytoplasm)
   Genes: I6H64_RS01275 or KIW_RS07145

19. adenylate kinase (dATP)
   AMP + dATP <-> ADP + dADP  (cytoplasm)
   Genes: 1080365.4.1418_17.peg

20. guanylate kinase (GMPdATP), EC 2.7.4.8
   dATP + GMP <-> dADP + GDP  (cytoplasm)
   Genes: I6H64_RS07025 or gmk or KIW_RS01850 or KIW_RS03875

21. Nucleoside-Diphosphate Kinase (ATP:dADP), EC 2.7.4.6
   ATP + dADP <-> ADP + dATP  (cytoplasm)
   Genes: KIW_RS08345 or KIW_RS04975 or WP_002831762.1 or WP_002829628.1

22. Deoxyuridine Kinase (ATP:Deoxyuridine), EC 2.7.1.145, 2.7.1.21
   ATP + Deoxyuridine -> ADP + dUMP + H+  (cytoplasm)
   Genes: WP_002832154.1 or KIW_RS06740

23. Thymidylate Synthase, EC 2.1.1.45
   dUMP + 5,10-Methylenetetrahydrofolate -> 7,8-Dihydrofolate + dTMP  (cytoplasm)
   Genes: 1080365.4.1061_20.peg

24. DTMP Kinase, EC 2.7.4.12, 2.7.4.13, 2.7.4.9
   ATP + dTMP -> ADP + dTDP  (cytoplasm)

25. adenylate kinase (dTTP)
   AMP + dTTP <-> ADP + dTDP  (cytoplasm)
   Genes: 1080365.4.1418_17.peg

26. Nucleoside-Diphosphate Kinase (ATP:dTDP), EC 2.7.4.6
   ATP + dTDP <-> ADP + dTTP  (cytoplasm)
   Genes: KIW_RS04975 or KIW_RS08345 or WP_002831762.1 or WP_002829628.1

27. ATP:dUMP Phosphotransferase, EC 3.2.1.18
   ATP + dUMP <-> ADP + dUDP  (cytoplasm)
   Genes: KIW_RS01850 or KIW_RS03875 or I6H64_RS07025 or gmk

28. adenylate kinase (dUTP)
   AMP + dUTP <-> ADP + dUDP  (cytoplasm)
   Genes: 1080365.4.1418_17.peg

29. Nucleoside-Diphosphate Kinase (ATP:dUDP), EC 2.7.4.6
   ATP + dUDP <-> ADP + dUTP  (cytoplasm)
   Genes: KIW_RS04975 or KIW_RS08345 or WP_002829628.1 or WP_002831762.1

30. Deoxyuridine Phosphorylase, EC 2.4.2.1, 2.4.2.2, 2.4.2.3, 2.4.2.4
   Deoxyuridine + phosphate <-> 2-Deoxy-D-ribose 1-phosphate + uracil  (cytoplasm)
   Genes: KIW_RS00990 or WP_002830921.1 or KIW_RS01010 or WP_002830586.1

31. Guanosine ribohydrolase, EC 3.2.2.1
   Guanosine + H2O -> Guanine + D-ribose  (cytoplasm)
   Genes: KIW_RS01740 or KIW_RS07275 or KIW_RS08725

32. Inosine hydrolase, EC 3.2.2.8
   H2O + Inosine -> Hypoxanthine + D-ribose  (cytoplasm)
   Genes: KIW_RS01740 or KIW_RS07275 or KIW_RS08725 or WP_002831369.1

33. Nucleoside-Diphosphate Kinase (ATP:GDP), EC 2.7.4.6
   ATP + GDP <-> ADP + GTP  (cytoplasm)
   Genes: KIW_RS04975 or KIW_RS08345 or WP_002829628.1 or WP_002831762.1

34. Nucleoside-Diphosphate Kinase (ATP:DIDP), EC 2.7.4.6
   ATP + dIDP <-> ADP + dITP(4-)  (cytoplasm)
   Genes: WP_002829628.1 or WP_002831762.1

35. Nucleoside-Diphosphate Kinase (ATP:UDP), EC 2.7.4.6
   ATP + UDP <-> ADP + UTP  (cytoplasm)
   Genes: 1080365.4.1655_16.peg or 1080365.4.989_16.peg

36. CTP Synthase (NH3), EC 6.3.4.2
   ATP + Ammonium + UTP -> ADP + CTP + 2 H+ + phosphate  (cytoplasm)
   Genes: KIW_RS07975

37. UTPcytidine 5-phosphotransferase, EC 2.7.1.48
   Cytidine + UTP -> CMP + H+ + UDP  (cytoplasm)
   Genes: KIW_RS03695 or udk

38. ribonucleoside-triphosphate reductase (UTP), EC 1.17.4.2
   Reduced thioredoxin + UTP -> dUTP + H2O + Oxidized thioredoxin  (cytoplasm)
   Genes: KIW_RS02410

39. Uridine triphosphate:AMP phosphotransferase, EC 2.7.4.10
   AMP + UTP <-> ADP + UDP  (cytoplasm)
   Genes: 1080365.4.1418_17.peg

40. ATP:nucleoside-phosphate phosphotransferase
   ATP + Nucleoside phosphate <-> ADP + Nucleoside diphosphate  (cytoplasm)
   Genes: I6H64_RS07025 or gmk or KIW_RS01850 or KIW_RS03875

41. Purine-Nucleoside Phosphorylase (Adenosine), EC 2.4.2.1
   Adenosine + phosphate <-> Adenine + alpha-D-Ribose 1-phosphate  (cytoplasm)
   Genes: KIW_RS00990 or WP_002830586.1

42. adenine deaminase, EC 3.5.4.2
   Adenine + H2O + H+ -> Hypoxanthine + Ammonium  (cytoplasm)
   Genes: KIW_RS01835 or WP_002831079.1

43. Purine-Nucleoside Phosphorylase (Xanthosine), EC 2.4.2.-, 2.4.2.1
   phosphate + xanthosine <-> alpha-D-Ribose 1-phosphate + Xanthine  (cytoplasm)
   Genes: KIW_RS00990 or WP_002830586.1

44. Ribonucleoside-Diphosphate Reductase (ADP), EC 1.17.4.1
   ADP + Reduced thioredoxin -> dADP + H2O + Oxidized thioredoxin  (cytoplasm)
   Genes: KIW_RS07560 and KIW_RS01595 and KIW_RS07555

45. Ribonucleoside-Diphosphate Reductase (GDP), EC 1.17.4.1
   GDP + Reduced thioredoxin -> dGDP + H2O + Oxidized thioredoxin  (cytoplasm)
   Genes: KIW_RS07555 and KIW_RS07560 and KIW_RS01595

46. adenylate kinase (dGTP)
   AMP + dGTP <-> ADP + dGDP  (cytoplasm)
   Genes: 1080365.4.1418_17.peg

47. Deoxyguanylate Kinase (dGMP:ATP), EC 2.7.4.12, 2.7.4.13, 2.7.4.8
   ATP + dGMP <-> ADP + dGDP  (cytoplasm)
   Genes: KIW_RS01850 or KIW_RS03875 or gmk or I6H64_RS07025 or KIW_RS03875 or KIW_RS01850 or I6H64_RS07025 or gmk

48. Nucleoside-Diphosphate Kinase (ATP:dGDP), EC 2.7.4.6
   ATP + dGDP <-> ADP + dGTP  (cytoplasm)
   Genes: KIW_RS04975 or KIW_RS08345 or WP_002831762.1 or WP_002829628.1

49. Nucleoside triphosphate tripolyhydrolase, EC 3.1.5.1
   dGTP + H2O -> Deoxyguanosine + triphosphate(5-)  (cytoplasm)
   Genes: KIW_RS07990

50. ATP:Deoxyguanosine 5-Phosphotransferase, EC 2.7.1.113
   ATP + Deoxyguanosine -> ADP + dGMP + H+  (cytoplasm)
   Genes: ((KIW_RS03090 or KIW_RS07345) and (KIW_RS03090 or KIW_RS07345 or WP_002832291.1 or WP_002830685.1)) or KIW_RS03090 or KIW_RS07345

51. adenylate kinase (Inorganic triphosphate), EC 2.7.4.3
   AMP + triphosphate(5-) <-> ADP + Diphosphate  (cytoplasm)
   Genes: KIW_RS07145 or I6H64_RS01275

52. Ribonucleoside-Diphosphate Reductase (UDP), EC 1.17.4.1
   Reduced thioredoxin + UDP -> dUDP + H2O + Oxidized thioredoxin  (cytoplasm)
   Genes: KIW_RS01595 and KIW_RS07560 and KIW_RS07555

53. ribonucleoside-triphosphate reductase (ATP), EC 1.17.4.2
   ATP + Reduced thioredoxin -> dATP + H2O + Oxidized thioredoxin  (cytoplasm)
   Genes: KIW_RS02410

54. ribonucleoside-triphosphate reductase (GTP), EC 1.17.4.2
   GTP + Reduced thioredoxin -> dGTP + H2O + Oxidized thioredoxin  (cytoplasm)
   Genes: KIW_RS02410

55. Thymidine Kinase (ATP:Thymidine), EC 2.7.1.145, 2.7.1.21
   ATP + Thymidine -> ADP + dTMP + H+  (cytoplasm)
   Genes: KIW_RS06740 or WP_002832154.1

56. UMP Kinase, EC 2.7.4.14, 2.7.4.22, 2.7.4.4
   ATP + UMP <-> ADP + UDP  (cytoplasm)
   Genes: I6H64_RS01275 or KIW_RS07145 or KIW_RS03875 or KIW_RS01850 or gmk or I6H64_RS07025

57. Xanthosine hydrolase, EC 3.2.2.8
   H2O + xanthosine -> D-ribose + Xanthine  (cytoplasm)
   Genes: KIW_RS01740 or KIW_RS08725 or KIW_RS07275

58. Adenylosuccinate Synthase, EC 6.3.4.4
   L-aspartate + GTP + IMP -> N6-(1,2-Dicarboxyethyl)-AMP + GDP + 2 H+ + phosphate  (cytoplasm)
   Genes: 1080365.4.1245.peg

59. ITPcytidine 5-phosphotransferase, EC 2.7.4.14
   Cytidine + ITP(3-) -> CMP + H+ + IDP(3-)  (cytoplasm)
   Genes: KIW_RS05380 or WP_002830311.1

60. Nucleoside-Diphosphate Kinase (ATP:IDP), EC 2.7.4.6
   ATP + IDP(3-) <-> ADP + ITP(3-)  (cytoplasm)
   Genes: KIW_RS08345 or KIW_RS04975 or WP_002829628.1 or WP_002831762.1

61. Guanylate Kinase (GMP:ATP), EC 2.7.4.8
   ATP + GMP <-> ADP + GDP  (cytoplasm)
   Genes: gmk or I6H64_RS07025 or KIW_RS01850 or KIW_RS03875 or gmk or I6H64_RS07025 or KIW_RS03875 or KIW_RS01850

62. GMP Reductase, EC 1.7.1.7
   GMP + 2 H+ + NADPH -> IMP + NADP+ + Ammonium  (cytoplasm)
   Genes: 1080365.4.583.peg

63. IMP Dehydrogenase, EC 1.1.1.205
   H2O + IMP + NAD+ -> H+ + NADH + Xanthosine 5-phosphate  (cytoplasm)
   Genes: 1080365.4.402_19.peg

64. GMP Synthase, EC 6.3.5.2
   ATP + L-glutamine + H2O + Xanthosine 5-phosphate -> AMP + L-glutamate + GMP + 2 H+ + Diphosphate  (cytoplasm)
   Genes: 1080365.4.1729_17.peg

Genes: KIW_RS01835, WP_002831079.1, 1080365.4.1418_17.peg, KIW_RS07145, I6H64_RS01275, KIW_RS03525, WP_036668312.1, I6H64_RS02470, KIW_RS05970, 1080365.4.1245.peg, KIW_RS07975, KIW_RS03695, udk, KIW_RS05380, WP_002830311.1, WP_050806134.1, KIW_RS01825, KIW_RS07345, KIW_RS03090, WP_002830685.1, WP_002832291.1, KIW_RS01850, KIW_RS03875, gmk, I6H64_RS07025, WP_002832154.1, KIW_RS06740, KIW_RS00990, WP_002830921.1, KIW_RS01010, WP_002830586.1, 1080365.4.583.peg, 1080365.4.1729_17.peg, KIW_RS01740, KIW_RS07275, KIW_RS08725, 1080365.4.402_19.peg, WP_002831369.1, KIW_RS04975, KIW_RS08345, WP_002829628.1, WP_002831762.1, 1080365.4.1655_16.peg, 1080365.4.989_16.peg, KIW_RS07990, KIW_RS07560, KIW_RS01595, KIW_RS07555, KIW_RS02410, 1080365.4.1061_20.peg